One subsystem of Model Exported from COBRA Toolbox (h-escoffier/MetabolicMediaLibrary), a genome-scale metabolic model of Homo sapiens: 52 reactions and 43 genes.

1. Methylmalonyl Coenzyme A Decarboxylase, EC 4.1.1.9
   Proton + (S)-Methylmalonyl Coenzyme A → Carbon Dioxide + Propanoyl Coenzyme A  (cytoplasm)
   Genes: MLYCD
   Evidence: PMID 12123667, 12955715

2. Methylmalonyl Coenzyme A Decarboxylase, Peroxisomal, EC 4.1.1.9
   Proton + (S)-Methylmalonyl Coenzyme A → Carbon Dioxide + Propanoyl Coenzyme A  (peroxisome)
   Genes: MLYCD
   Evidence: PMID 12123667, 12955715
   Note: JLR peroxisomal isoform - NCD

3. RE2292, EC 1.1.1, 1.1.1.345
   Nicotinamide Adenine Dinucleotide + (R)-2-Hydroxy-4-Methylpentanoate ⇌ Proton + Nicotinamide Adenine Dinucleotide - Reduced + 4-Methyl-2-Oxopentanoate  (cytoplasm)
   Evidence: PMID 6434570, 6688766

4. RE1266, EC 1.13.11
   Oxygen + 4-Methyl-2-Oxopentanoate → Proton + Carbon Dioxide + Beta-Hydroxy-Beta-Methylbutyrate  (cytoplasm)
   Evidence: PMID 11027593

5. Leucine Transaminase, EC 2.6.1.6
   2-Oxoglutarate + L-Leucine ⇌ L-Glutamate + 4-Methyl-2-Oxopentanoate  (cytoplasm)
   Genes: BCAT1
   Evidence: PMID 6933702, 9165094

6. Isoleucine Transaminase, EC 2.6.1.42
   2-Oxoglutarate + L-Isoleucine ⇌ L-Glutamate + 3-Methyl-2-Oxopentanoate  (cytoplasm)
   Genes: BCAT1
   Evidence: PMID 6933702, 9165094

7. Formation of 2-Hydroxy-3-Methyl-Valerate, EC 1.1.1.27
   Proton + Nicotinamide Adenine Dinucleotide - Reduced + 3-Methyl-2-Oxopentanoate ⇌ Nicotinamide Adenine Dinucleotide + 2-Hydroxy-3-Methyl-Valerate  (cytoplasm)
   Genes: (LDHB and LDHA) or LDHAL6A or LDHC or LDHA or LDHC or UEVLD or LDHB or LDHAL6B
   Evidence: PMID 1429566
   Note: A common clinical finding in maple syrup urine disease (MSUD) is increased concentrations in plasma and urine of valine, leucine, and isoleucine and their branched chain 2-keto- and 2-hydroxy acid metabolites. This is the result of partial, intermittent, or complete loss of activity of one or more components making up the branched chain 2-ketoacid dehydrogenase (BCKD) complex. Restricted oxidative decarboxylation of 2-ketoisovaleric, 2-ketoisocaproic, and 2-keto-3-methylvaleric acids to isobutyryl-CoA, isovaleryl-CoA, and 2-methylbutyryl-CoA, respectively, causes the accumulation of these 2-ke

8. Valine Transaminase, EC 2.6.1.42
   2-Oxoglutarate + L-Valine ⇌ L-Glutamate + 3-Methyl-2-Oxobutanoate  (cytoplasm)
   Genes: BCAT1
   Evidence: PMID 6933702, 9165094

9. Formation of 2-Hydroxy-Isovalerate, EC 1.1.1.27
   Proton + Nicotinamide Adenine Dinucleotide - Reduced + 3-Methyl-2-Oxobutanoate ⇌ Nicotinamide Adenine Dinucleotide + 2-Hydroxy-Isovalerate  (cytoplasm)
   Genes: (LDHB and LDHA) or LDHAL6A or LDHC or LDHA or LDHC or UEVLD or LDHB or LDHAL6B
   Evidence: PMID 1429566
   Note: A common clinical finding in maple syrup urine disease (MSUD) is increased concentrations in plasma and urine of valine, leucine, and isoleucine and their branched chain 2-keto- and 2-hydroxy acid metabolites. This is the result of partial, intermittent, or complete loss of activity of one or more components making up the branched chain 2-ketoacid dehydrogenase (BCKD) complex. Restricted oxidative decarboxylation of 2-ketoisovaleric, 2-ketoisocaproic, and 2-keto-3-methylvaleric acids to isobutyryl-CoA, isovaleryl-CoA, and 2-methylbutyryl-CoA, respectively, causes the accumulation of these 2-ke

10. Glycine N-Acyltransferase, Phenylacetate, EC 2.3.1.13
   Glycine + Phenylacetyl Coenzyme A → Proton + Coenzyme A + Phenylacetylglycine  (cytoplasm)

11. Formation of 3-Hydroxy-3-Methyl-Glutarate
   Water + Hydroxymethylglutaryl Coenzyme A → Proton + Coenzyme A + 3-Hydroxy-3-Methyl-Glutarate  (cytoplasm)
   Evidence: PMID 11755680, 20470824
   Note: 3-Hydroxy-3-methylglutaryl-CoA lyase deficiency is a rare autosomal recessive disorder with the cardinal manifestations of metabolic acidosis without ketonuria, hypoglycemia, and a characteristic pattern of elevated urinary organic acid metabolites, which include 3-hydroxy-3-methylglutaric, 3-methylglutaric, and 3-hydroxyisovaleric acids. Urinary levels of 3-methylcrotonylglycine may be increased. Dicarboxylic aciduria, hepatomegaly, and hyperammonemia may also be observed. Presenting clinical signs include irritability, lethargy, coma, and vomiting (summary by Gibson et al., 1988).

12. Formation of 3-Methyl-Glutarate
   Proton + Nicotinamide Adenine Dinucleotide Phosphate - Reduced + 3-Methyl-Glutaconate → Nicotinamide Adenine Dinucleotide Phosphate + 3-Methyl-Glutarate  (cytoplasm)
   Evidence: PMID 20882351, 21050883

13. Formation of 3-Hydroxy-Isovalerate
   Water + 3-Hydroxyisovaleryl Coenzyme A → Proton + Coenzyme A + 3-Hydroxyisovaleric Acid  (mitochondrion)
   Evidence: PMID 4684367, 7116632
   Note: 3-OH-isovalerate, another major metabolite, is derived through the action of a crtonase on 3-methyl-crotonyl-CoA and the subsequent hydrolysis of the CoA-ester. There is increased excretion of lactate, glutarate, 3-hydroxyisovalerate and 3-methylglutaconate during clinical episodes of propionic acidemia

14. L-3-Aminoisobutyrate Transaminase, Mitochondrial, EC 2.6.19.4
   2-Methyl-3-Oxopropanoate + L-Glutamate ⇌ 2-Oxoglutarate + (S)-3-Aminoisobutyric Acid  (mitochondrion)
   Genes: ABAT or ABAT

15. Isoleucine Transaminase, Mitochondrial, EC 2.6.1.42
   2-Oxoglutarate + L-Isoleucine ⇌ L-Glutamate + 3-Methyl-2-Oxopentanoate  (mitochondrion)
   Genes: BCAT2
   Evidence: PMID 6933702, 9165094

16. 2-Oxoisovalerate Dehydrogenase (Acylating, EC 1.2.1, 1.2.1.25
   Nicotinamide Adenine Dinucleotide + Coenzyme A + 3-Methyl-2-Oxopentanoate → Nicotinamide Adenine Dinucleotide - Reduced + Carbon Dioxide + 2-Methylbutanoyl Coenzyme A  (mitochondrion)
   Genes: (DBT and BCKDHB and BCKDHA and DLD) or (DBT and DLD and BCKDHB and BCKDHA)
   Evidence: PMID 1429740, 2914958

17. Acyl Coenzyme A Dehydrogenase (2-Methylbutanoyl Coenzyme A), Mitochondrial, EC 1.3.99.12
   2-Methylbutanoyl Coenzyme A + Flavin Adenine Dinucleotide Oxidized → 2-Methylcrotonoyl Coenzyme A + Flavin Adenine Dinucleotide Reduced  (mitochondrion)
   Genes: ACADSB or ACADM
   Evidence: PMID 11013134

18. 2-Methylprop-2-Enoyl Coenzyme A (2-Methylbut-2-Enoyl Coenzyme A), Mitochondrial, EC 4.2.1.17
   Water + 2-Methylcrotonoyl Coenzyme A ⇌ (2S,3S)-3-Hydroxy-2-Methylbutanoyl Coenzyme A  (mitochondrion)
   Genes: ECHS1 or (HADHA and HADHB)
   Evidence: PMID 9073515
   Note: MM. based on assigned short chain enoyl-CoA hydratase activity

19. 3-Hydroxyacyl Coenzyme A Dehydrogenase (2-Methylacetoacetyl Coenzyme A), Mitochondrial, EC 1.1.1.35
   Nicotinamide Adenine Dinucleotide + (2S,3S)-3-Hydroxy-2-Methylbutanoyl Coenzyme A ⇌ Proton + Nicotinamide Adenine Dinucleotide - Reduced + 2-Methylacetoacetyl Coenzyme A  (mitochondrion)
   Genes: HSD17B10 or EHHADH or HADH
   Evidence: PMID 12872843
   Note: MM. inborn deficiency enzyme causes accumulation of substrate 3-hydroxy-2-methylbutyric acid

20. Acetyl Coenzyme A C-Acetyltransferase, Mitochondrial, EC 2.3.1.9
   Coenzyme A + 2-Methylacetoacetyl Coenzyme A ⇌ Acetyl Coenzyme A + Propanoyl Coenzyme A  (mitochondrion)
   Genes: ACAT1 or HADHB or ACAA2
   Evidence: PMID 676035
   Note: MM. 2-Methyl-3-acetoacetyl-CoA excreted into urine for patients with disease deficiency

21. Acetylation of Isoleucine
   Acetyl Coenzyme A + L-Isoleucine → Proton + Coenzyme A + Acetyl Isoleucine (Chemspider Id: 9964364)  (mitochondrion)
   Evidence: PMID 24816252

22. Acetylation of Leucine
   Acetyl Coenzyme A + L-Leucine → Proton + Coenzyme A + N-Acetylleucine  (mitochondrion)
   Evidence: PMID 24816252

23. Propionyl Coenzyme A Carboxylase, Mitochondrial, EC 6.4.1.3
   Propanoyl Coenzyme A + Adenosine Triphosphate + Bicarbonate → Proton + Adenosine Diphosphate + Orthophosphate + (S)-Methylmalonyl Coenzyme A  (mitochondrion)
   Genes: PCCB and PCCA
   Evidence: PMID 3460076, 8188292

24. Methylmalonyl Coenzyme A Decarboxylase, Mitochondrial, EC 4.1.1.9
   Proton + (S)-Methylmalonyl Coenzyme A → Carbon Dioxide + Propanoyl Coenzyme A  (mitochondrion)
   Genes: MLYCD
   Evidence: PMID 12123667, 12955715
   Note: JLR mitochondrial isoform - NCD

25. Methylmalonyl Coenzyme A Epimerase/Racemase, EC 5.1.99.1
   (R)-Methylmalonyl Coenzyme A ⇌ (S)-Methylmalonyl Coenzyme A  (mitochondrion)
   Genes: MCEE
   Evidence: PMID 11481338

26. (S)-Methylmalonyl Coenzyme A Hydrolase, EC 3.1.2.17
   Water + (S)-Methylmalonyl Coenzyme A ⇌ Proton + Coenzyme A + Methylmalonate  (mitochondrion)
   Evidence: PMID 3071714, 6885824

27. (S)-Methylmalonate Semialdehyde:NAD+ Oxidoreductase Valine, Leucine And Isoleucine Degradation, EC 1.2.1.3
   Water + Nicotinamide Adenine Dinucleotide + 2-Methyl-3-Oxopropanoate ⇌ 2 Proton + Nicotinamide Adenine Dinucleotide - Reduced + Methylmalonate  (mitochondrion)
   Genes: ALDH3A2 or ALDH2 or ALDH1B1 or ALDH9A1 or ALDH7A1
   Evidence: PMID 10947204, 10989432, 1527093, 16683190, 8120000, 8155713, 8634152, 9787093

28. Formation of 2-Methyl-3-Hydroxy-Butyrate
   Water + (2S,3S)-3-Hydroxy-2-Methylbutanoyl Coenzyme A → Proton + Coenzyme A + 2-Methyl-3-Hydroxy-Butyrate  (mitochondrion)
   Evidence: PMID 10755375, 1861461, 8487503
   Note: The formation of the normal urinary metabolite 3-hydroxy-2-methylbutanoic acid (HMBA), excreted in abnormally high amounts in beta-ketothiolase deficiency, is not absolutely clarified. Metabolic pathways involving this metabolite are isoleucine catabolism, as well as presumably beta-oxidation of fatty acids and ketogenesis. The latter two pathways are distinguishable in their enantioselectivity. Enantioselective analysis gives further information on interfering metabolic pathways and the selectivity of the enzyme(s) forming HMBA. Different ratios of the stereoisomers of HMBA in control urine s

29. (S)-2-Methylbutanoyl Coenzyme A:Acceptor 2, 3-Oxidoreductase Valine, Leucine And Isoleucine Degradation, EC 1.3.99.12
   2-Methylbutanoyl Coenzyme A + Ubiquinone-10 ⇌ 2-Methylcrotonoyl Coenzyme A + Ubiquinol-10  (mitochondrion)
   Genes: (ACADM and ACADSB) or (ACADSB and ACADS)
   Evidence: PMID 6401712

30. Methylcrotonoyl Coenzyme A Carboxylase, EC 6.4.1.4
   Adenosine Triphosphate + Bicarbonate + 2-Methylcrotonoyl Coenzyme A ⇌ Proton + Adenosine Diphosphate + Orthophosphate + 2-Methylglutaconyl Coenzyme A  (mitochondrion)
   Genes: MCCC1 or MCCC2
   Evidence: PMID 7059658

31. Methylcrotonoyl Coenzyme A Carboxylase, EC 6.4.1.4
   Water + 2-Methylglutaconyl Coenzyme A ⇌ Proton + Coenzyme A + 2-Methylglutaconic Acid  (mitochondrion)
   Genes: MCCC1 or MCCC2
   Evidence: PMID 7059658

32. Leucine Transaminase, Mitochondrial, EC 2.6.1.6
   2-Oxoglutarate + L-Leucine ⇌ L-Glutamate + 4-Methyl-2-Oxopentanoate  (mitochondrion)
   Genes: BCAT2
   Evidence: PMID 6933702, 9165094

33. 2-Oxoisovalerate Dehydrogenase (Acylating, EC 1.2.1, 1.2.1.25
   Nicotinamide Adenine Dinucleotide + Coenzyme A + 4-Methyl-2-Oxopentanoate → Nicotinamide Adenine Dinucleotide - Reduced + Carbon Dioxide + Isovaleryl Coenzyme A  (mitochondrion)
   Genes: (DBT and BCKDHB and BCKDHA and DLD) or (DBT and DLD and BCKDHB and BCKDHA)
   Evidence: PMID 1429740, 2914958

34. Acyl Coenzyme A Dehydrogenase (Isovaleryl Coenzyme A), Mitochondrial, EC 1.3.99.10
   Flavin Adenine Dinucleotide Oxidized + Isovaleryl Coenzyme A → Flavin Adenine Dinucleotide Reduced + 3-Methylbut-2-Enoyl Coenzyme A  (mitochondrion)
   Genes: IVD
   Evidence: PMID 9214289

35. Methylcrotonoyl Coenzyme A Carboxylase, Mitochondrial, EC 6.4.1.4
   Adenosine Triphosphate + Bicarbonate + 3-Methylbut-2-Enoyl Coenzyme A ⇌ Proton + Adenosine Diphosphate + Orthophosphate + Trans-3-Methylglutaconyl Coenzyme A  (mitochondrion)
   Genes: MCCC1 and MCCC2
   Evidence: PMID 11181649, 11406611

36. Methylglutaconyl Coenzyme A Hydratase (Reversible), Mitochondrial, EC 4.2.1.18
   Water + Trans-3-Methylglutaconyl Coenzyme A ⇌ Hydroxymethylglutaryl Coenzyme A  (mitochondrion)
   Genes: AUH
   Evidence: PMID 12434311, 3082934

37. Formation of 3-Methyl-Glutaconate
   Water + Trans-3-Methylglutaconyl Coenzyme A → Proton + Coenzyme A + 3-Methyl-Glutaconate  (mitochondrion)
   Evidence: PMID 7603789
   Note: The branched-chain organic acid, 3-methylglutaconic acid, is an intermediate (as the CoA thioester) in the leucine degradative pathway as well as the mevalonate shunt, a pathway that links isoprenoid metabolism with mitochondrial acetyl-CoA metabolism. Because the majority of patients with abnormal 3-methylglutaconic aciduria or acidemia appear to have normal leucine metabolism, we have speculated that some patients with 3-methylglutaconic aciduria may have defects of polyisoprenoid or sterol biosynthesis leading to overflow of isoprenoid precursors to 3-methylglutaconate via the mevalonate sh

38. 3-Methylbutanoyl Coenzyme A: (Acceptor) 2, 3-Oxidoreductase Valine, Leucine And Isoleucine Degradation, EC 1.3.99.10
   Isovaleryl Coenzyme A + Ubiquinone-10 ⇌ 3-Methylbut-2-Enoyl Coenzyme A + Ubiquinol-10  (mitochondrion)
   Genes: ACADM or IVD
   Evidence: PMID 3597357, 9214289

39. Valine Transaminase, Mitochondiral, EC 2.6.1.42
   2-Oxoglutarate + L-Valine ⇌ L-Glutamate + 3-Methyl-2-Oxobutanoate  (mitochondrion)
   Genes: BCAT2
   Evidence: PMID 6933702, 9165094

40. 2-Oxoisovalerate Dehydrogenase (Acylating, EC 1.2.1.25
   Nicotinamide Adenine Dinucleotide + Coenzyme A + 3-Methyl-2-Oxobutanoate → Nicotinamide Adenine Dinucleotide - Reduced + Carbon Dioxide + Isobutyryl Coenzyme A  (mitochondrion)
   Genes: (DBT and BCKDHB and BCKDHA and DLD) or (DBT and DLD and BCKDHB and BCKDHA)
   Evidence: PMID 1429740, 2914958

41. Acyl Coenzyme A Dehydrogenase (Isobutyryl Coenzyme A), Mitochondrial, EC 1.3.99.12
   Flavin Adenine Dinucleotide Oxidized + Isobutyryl Coenzyme A → Flavin Adenine Dinucleotide Reduced + 2-Methylprop-2-Enoyl Coenzyme A  (mitochondrion)
   Genes: ACADM or ACAD8
   Evidence: PMID 11013134

42. 3-Hydroxyacyl Coenzyme A Dehydratase (3-Hydroxyisobutyryl Coenzyme A), Mitochondrial, EC 4.2.1.17
   Water + 2-Methylprop-2-Enoyl Coenzyme A ⇌ (S)-3-Hydroxyisobutyryl Coenzyme A  (mitochondrion)
   Genes: ECHS1 or (HADHA and HADHB)
   Evidence: PMID 9073515
   Note: MM. based on assigned short chain enoyl-CoA hydratase activity

43. 3-Hydroxyisobutyryl Coenzyme A Hydrolase, Mitochondrial, EC 3.1.2.4
   Water + (S)-3-Hydroxyisobutyryl Coenzyme A → Proton + Coenzyme A + 3-Hydroxy-2-Methylpropanoate  (mitochondrion)
   Evidence: PMID 8824301

44. 3-Hydroxyisobutyrate Dehydrogenase, Mitochondrial, EC 1.1.1.31
   Nicotinamide Adenine Dinucleotide + 3-Hydroxy-2-Methylpropanoate ⇌ Proton + Nicotinamide Adenine Dinucleotide - Reduced + 2-Methyl-3-Oxopropanoate  (mitochondrion)
   Genes: HIBADH
   Evidence: PMID 7527207

45. Methylmalonate-Semialdehyde Dehydrogenase, EC 1.2.1.27
   Nicotinamide Adenine Dinucleotide + Coenzyme A + 2-Methyl-3-Oxopropanoate → Nicotinamide Adenine Dinucleotide - Reduced + Carbon Dioxide + Propanoyl Coenzyme A  (mitochondrion)
   Genes: ALDH6A1
   Evidence: PMID 10947204, 1527093
   Note: TV Also converts propanal to propanoyl-CoA

46. Malonate-Semialdehyde Dehydrogenase (Acetylating), Mitochondrial, EC 1.2.1.18
   Nicotinamide Adenine Dinucleotide + Coenzyme A + 2-Methyl-3-Oxopropanoate → Proton + Nicotinamide Adenine Dinucleotide - Reduced + (R)-Methylmalonyl Coenzyme A  (mitochondrion)
   Evidence: PMID 1527093
   Note: MM. biochemical activity measured in rat, sequence similarity found in human

47. Methylmalonyl Coenzyme A Mutase, EC 5.4.99.2
   (R)-Methylmalonyl Coenzyme A ⇌ Succinyl Coenzyme A  (mitochondrion)
   Genes: MMUT
   Evidence: PMID 8990001

48. 3-Oxoacid Coa-Transferase, EC 2.8.3.5
   Acetoacetate + Succinyl Coenzyme A → Acetoacetyl Coenzyme A + Succinate  (mitochondrion)
   Genes: OXCT1 or OXCT2
   Evidence: PMID 10964512, 11756565

49. (S)-3-Hydroxyisobutyryl Coenzyme A Hydro-Lyase Valine, Leucine And Isoleucine Degradation, EC 4.2.1.17
   Water + 2-Methylprop-2-Enoyl Coenzyme A → 3-Hydroxyisobutyryl Coenzyme A  (mitochondrion)
   Genes: HADHA and EHHADH and ECHS1
   Evidence: PMID 10671535, 12467702

50. 2-Methylpropanoyl Coenzyme A:Oxygen 2, 3-Oxidoreductase Valine, Leucine And Isoleucine Degradation, EC 1.3.99.2
   Isobutyryl Coenzyme A + Ubiquinone-10 → 2-Methylprop-2-Enoyl Coenzyme A + Ubiquinol-10  (mitochondrion)
   Genes: ACADS
   Evidence: PMID 12855692, 3597357, 6401712, 6874697

51. RE3326M, EC 3.3.2.9
   Isobutyryl Coenzyme A + Dihydrolipoamide ⇌ Coenzyme A + S-(2-Methylpropanoyl)-Dihydrolipoamide  (mitochondrion)
   Genes: BCKDHB
   Evidence: PMID 2699399, 9665099

52. 2-Methylpropanoyl Coenzyme A:Enzyme N6- (Dihydrolipoyl)Lysine S- (2-Methylpropanoyl)Transferase Valine, Leucine And Isoleucine Degradation, EC 2.3.1.168
   Coenzyme A + S-(2-Methylpropanoyl)-Dihydrolipoamide → Isobutyryl Coenzyme A + Dihydrolipoamide  (mitochondrion)
   Genes: DBT
   Evidence: PMID 10966480, 1429740, 1943690, 7963542

Subsystem: Valine, leucine, and isoleucine metabolism